GintestinalisAssemblageEP15 (maureencarey/paradigm): Intracellular demand
Organism: an organism or community that the file does not name
1 reaction.
The model file names no subsystems; reactions are grouped by the subsystem or pathway that their identifiers have in BiGG, VMH, KEGG or MetaCyc, so a group may be only a fragment of its pathway.

Boundary reactions, cytosol, leaves the system: biomass.